# Cardiolipin Biosynthesis CL(15:0/15:1(9Z)/16:0/16:1(9Z)) (PW011637)

Organism: Saccharomyces cerevisiae S288C
Source: YMDB

## Proteins
Probable 1-acyl-sn-glycerol-3-phosphate acyltransferase (SLC1, YDL052C, P33333); Glycerol-3-phosphate O-acyltransferase 1 (GPT1, YBL011W, P32784); Glycerol-3-phosphate O-acyltransferase 2 (GPT2, YKR067W, P36148); Lysophospholipid acyltransferase (ALE1, YOR175C, Q08548); CDP-diacylglycerol--glycerol-3-phosphate 3-phosphatidyltransferase (PGS1, YCL004W, P25578); Phosphatidate cytidylyltransferase (CDS1, YBR029C, P38221); Cardiolipin synthase (CRD1, YDL142C, Q07560); Lipase 5 (TGL5, YOR081C, Q12043); Lipase 4 (TGL4, YKR089C, P36165); Phosphatidylglycerophosphatase GEP4, mitochondrial (GEP4, YHR100C, P38812); Taz1p (N1NWI7); Cld1p (N1P9W4); Mitochondrial distribution and morphology protein 35 (MDM35, YKL053C-A, O60200); Mitochondrial distribution and morphology protein 10 (MDM10, YAL010C, P18409); Maintenance of mitochondrial morphology protein 1 (MMM1, YLL006W, P41800); Mitochondrial distribution and morphology protein 34 (MDM34, YGL219C, P53083); Phosphatidate cytidylyltransferase, mitochondrial (TAM41, YGR046W, P53230); Protein UPS1, mitochondrial (UPS1, YLR193C, Q05776); Lysophosphatidic acid:oleoyl-CoA acyltransferase 1 (LOA1, YPR139C, Q06508); Mitochondrial distribution and morphology protein 12 (MDM12, YOL009C, Q92328)

## Metabolites
Coenzyme A; Glycerol 3-phosphate; Pyrophosphate; LPA(16:0/0:0); Cytidine triphosphate; Palmityl-CoA; Dihydroxyacetone phosphate; Cytidine monophosphate; NADPH; NADP; hexadec-2-enoyl-CoA; palmitoyl-CoA; hydron; water; phosphate; PA(16:0/16:1(9Z)); CL(15:0/15:1(9Z)/16:0/16:1(9Z)); 1-MLCL(0:0/15:0/15:1(9Z)/16:0); 2-MLCL(15:0/15:1(9Z)/16:0/0:0); CDP-DG(15:0/15:1(9Z)); CDP-DG(16:0/16:1(9Z)); PA(15:0/15:1(9Z)); PGP(15:0/15:1(9Z)); PG(15:0/15:1(9Z)); Glycerone phosphate

## Reactions of these enzymes among the pathway's metabolites
1. PA(15:0/15:1(9Z)) + Hydrogen Ion + Cytidine triphosphate => Pyrophosphate + CDP-DG(15:0/15:1(9Z)); enzyme: Phosphatidate cytidylyltransferase (CDS1), Phosphatidate cytidylyltransferase, mitochondrial (TAM41)
2. CDP-DG(15:0/15:1(9Z)) + Glycerol 3-phosphate => PGP(15:0/15:1(9Z)) + Hydrogen Ion + Cytidine monophosphate; enzyme: CDP-diacylglycerol--glycerol-3-phosphate 3-phosphatidyltransferase (PGS1)
3. PGP(15:0/15:1(9Z)) + Water => Phosphate + PG(15:0/15:1(9Z)); enzyme: Phosphatidylglycerophosphatase GEP4, mitochondrial (GEP4)
4. PA(16:0/16:1(9Z)) + Hydrogen Ion + Cytidine triphosphate => Pyrophosphate + CDP-DG(16:0/16:1(9Z)); enzyme: Phosphatidate cytidylyltransferase (CDS1), Phosphatidate cytidylyltransferase, mitochondrial (TAM41)
5. PG(15:0/15:1(9Z)) + CDP-DG(16:0/16:1(9Z)) => Cytidine monophosphate + Hydrogen Ion + CL(15:0/15:1(9Z)/16:0/16:1(9Z)); enzyme: Cardiolipin synthase (CRD1)
6. CL(15:0/15:1(9Z)/16:0/16:1(9Z)) => 1-MLCL(0:0/15:0/15:1(9Z)/16:0); enzyme: Cld1p (N1P9W4)
7. 2-MLCL(15:0/15:1(9Z)/16:0/0:0) => CL(15:0/15:1(9Z)/16:0/16:1(9Z)); enzyme: Taz1p (N1NWI7)